Gastric triacylglycerol lipase (gene LIPF, UniProt P07098, HMDBP00236, locus 10q23.31); also called GL, Gastric lipase (part 1 of 28)

Organism: Homo sapiens
Type: enzyme
EC: 3.1.1.3
Location: Secreted
General function: Involved in lipid metabolic process
Domains: Abhydro_lipase (PF04083), Abhydrolase_1 (PF00561)

Reactions:
Triacylglycerol + Water = 1,2-Diacyl-sn-glycerol + Fatty acid (experimental data; R02250)
1,2-Diacyl-sn-glycerol + Water = 1-Acylglycerol + Fatty acid (experimental data; R02687)

Associated metabolites:
TG(10:0/10:0/10:0); TG(16:0/16:0/16:0); TG(16:0/16:0/18:0); TG(16:0/16:0/20:0); TG(16:0/16:0/16:1(9Z)); TG(16:0/16:0/18:1(9Z)); TG(16:0/16:0/20:1(11Z)); TG(16:0/16:0/18:2(9Z,12Z)); TG(16:0/16:0/20:4(5Z,8Z,11Z,14Z)); TG(16:0/18:0/18:0); TG(16:0/18:0/20:0); TG(16:0/18:0/18:1(9Z)); TG(16:0/18:0/20:1(11Z)); TG(16:0/18:0/18:2(9Z,12Z)); TG(16:0/18:0/20:4(5Z,8Z,11Z,14Z)); TG(16:0/20:0/20:0); TG(16:0/20:0/20:1(11Z)); TG(16:0/20:0/20:4(5Z,8Z,11Z,14Z)); TG(16:0/16:1(9Z)/18:0); TG(16:0/16:1(9Z)/20:0); TG(16:0/16:1(9Z)/16:1(9Z)); TG(16:0/16:1(9Z)/18:1(9Z)); TG(16:0/16:1(9Z)/20:1(11Z)); TG(16:0/16:1(9Z)/18:2(9Z,12Z)); TG(16:0/16:1(9Z)/20:4(5Z,8Z,11Z,14Z)); TG(16:0/18:1(9Z)/20:0); TG(16:0/18:1(9Z)/18:1(9Z)); TG(16:0/18:1(9Z)/20:1(11Z)); TG(16:0/18:1(9Z)/18:2(9Z,12Z)); TG(16:0/18:1(9Z)/20:4(5Z,8Z,11Z,14Z)); TG(16:0/20:1(11Z)/20:1(11Z)); TG(16:0/20:1(11Z)/20:4(5Z,8Z,11Z,14Z)); TG(16:0/18:2(9Z,12Z)/20:0); TG(16:0/18:2(9Z,12Z)/20:1(11Z)); TG(16:0/18:2(9Z,12Z)/18:2(9Z,12Z)); TG(16:0/18:2(9Z,12Z)/20:4(5Z,8Z,11Z,14Z)); TG(16:0/20:4(5Z,8Z,11Z,14Z)/20:4(5Z,8Z,11Z,14Z)); TG(18:0/18:0/18:0); TG(18:0/18:0/20:0); TG(18:0/18:0/18:1(9Z)); TG(18:0/18:0/20:1(11Z)); TG(18:0/18:0/18:2(9Z,12Z)); TG(18:0/18:0/20:4(5Z,8Z,11Z,14Z)); TG(18:0/20:0/20:0); TG(18:0/20:0/20:1(11Z)); TG(18:0/20:0/20:4(5Z,8Z,11Z,14Z)); TG(18:0/18:1(9Z)/20:0); TG(18:0/18:1(9Z)/18:1(9Z)); TG(18:0/18:1(9Z)/20:1(11Z)); TG(18:0/18:1(9Z)/18:2(9Z,12Z)); TG(18:0/18:1(9Z)/20:4(5Z,8Z,11Z,14Z)); TG(18:0/20:1(11Z)/20:1(11Z)); TG(18:0/20:1(11Z)/20:4(5Z,8Z,11Z,14Z)); TG(18:0/18:2(9Z,12Z)/20:0); TG(18:0/18:2(9Z,12Z)/20:1(11Z)); TG(18:0/18:2(9Z,12Z)/18:2(9Z,12Z)); TG(18:0/18:2(9Z,12Z)/20:4(5Z,8Z,11Z,14Z)); TG(18:0/20:4(5Z,8Z,11Z,14Z)/20:4(5Z,8Z,11Z,14Z)); TG(20:0/20:0/20:0); TG(20:0/20:0/20:1(11Z)); TG(20:0/20:0/20:4(5Z,8Z,11Z,14Z)); TG(20:0/20:1(11Z)/20:1(11Z)); TG(20:0/20:1(11Z)/20:4(5Z,8Z,11Z,14Z)); TG(20:0/20:4(5Z,8Z,11Z,14Z)/20:4(5Z,8Z,11Z,14Z)); TG(16:1(9Z)/18:0/18:0); TG(16:1(9Z)/18:0/20:0); TG(16:1(9Z)/18:0/18:1(9Z)); TG(16:1(9Z)/18:0/20:1(11Z)); TG(16:1(9Z)/18:0/18:2(9Z,12Z)); TG(16:1(9Z)/18:0/20:4(5Z,8Z,11Z,14Z)); TG(16:1(9Z)/20:0/20:0); TG(16:1(9Z)/20:0/20:1(11Z)); TG(16:1(9Z)/20:0/20:4(5Z,8Z,11Z,14Z)); TG(16:1(9Z)/16:1(9Z)/18:0); TG(16:1(9Z)/16:1(9Z)/20:0); TG(16:1(9Z)/16:1(9Z)/16:1(9Z)); TG(16:1(9Z)/16:1(9Z)/18:1(9Z)); TG(16:1(9Z)/16:1(9Z)/20:1(11Z)); TG(16:1(9Z)/16:1(9Z)/18:2(9Z,12Z)); TG(16:1(9Z)/16:1(9Z)/20:4(5Z,8Z,11Z,14Z)); TG(16:1(9Z)/18:1(9Z)/20:0); TG(16:1(9Z)/18:1(9Z)/18:1(9Z)); TG(16:1(9Z)/18:1(9Z)/20:1(11Z)); TG(16:1(9Z)/18:1(9Z)/18:2(9Z,12Z)); TG(16:1(9Z)/18:1(9Z)/20:4(5Z,8Z,11Z,14Z)); TG(16:1(9Z)/20:1(11Z)/20:1(11Z)); TG(16:1(9Z)/20:1(11Z)/20:4(5Z,8Z,11Z,14Z)); TG(16:1(9Z)/18:2(9Z,12Z)/20:0); TG(16:1(9Z)/18:2(9Z,12Z)/20:1(11Z)); TG(16:1(9Z)/18:2(9Z,12Z)/18:2(9Z,12Z)); TG(16:1(9Z)/18:2(9Z,12Z)/20:4(5Z,8Z,11Z,14Z)); TG(16:1(9Z)/20:4(5Z,8Z,11Z,14Z)/20:4(5Z,8Z,11Z,14Z)); TG(18:1(9Z)/20:0/20:0); TG(18:1(9Z)/20:0/20:1(11Z)); TG(18:1(9Z)/20:0/20:4(5Z,8Z,11Z,14Z)); TG(18:1(9Z)/18:1(9Z)/20:0); TG(18:1(9Z)/18:1(9Z)/18:1(9Z)); TG(18:1(9Z)/18:1(9Z)/20:1(11Z)); TG(18:1(9Z)/18:1(9Z)/18:2(9Z,12Z)); TG(18:1(9Z)/18:1(9Z)/20:4(5Z,8Z,11Z,14Z)); TG(18:1(9Z)/20:1(11Z)/20:1(11Z)); TG(18:1(9Z)/20:1(11Z)/20:4(5Z,8Z,11Z,14Z)); TG(18:1(9Z)/18:2(9Z,12Z)/20:0); TG(18:1(9Z)/18:2(9Z,12Z)/20:1(11Z)); TG(18:1(9Z)/18:2(9Z,12Z)/18:2(9Z,12Z)); TG(18:1(9Z)/18:2(9Z,12Z)/20:4(5Z,8Z,11Z,14Z)); TG(18:1(9Z)/20:4(5Z,8Z,11Z,14Z)/20:4(5Z,8Z,11Z,14Z)); TG(20:1(11Z)/20:1(11Z)/20:1(11Z)); TG(20:1(11Z)/20:1(11Z)/20:4(5Z,8Z,11Z,14Z)); TG(20:1(11Z)/20:4(5Z,8Z,11Z,14Z)/20:4(5Z,8Z,11Z,14Z)); TG(18:2(9Z,12Z)/20:0/20:0); TG(18:2(9Z,12Z)/20:0/20:1(11Z)); TG(18:2(9Z,12Z)/20:0/20:4(5Z,8Z,11Z,14Z)); TG(18:2(9Z,12Z)/20:1(11Z)/20:1(11Z)); TG(18:2(9Z,12Z)/20:1(11Z)/20:4(5Z,8Z,11Z,14Z)); TG(18:2(9Z,12Z)/18:2(9Z,12Z)/20:0); TG(18:2(9Z,12Z)/18:2(9Z,12Z)/20:1(11Z)); TG(18:2(9Z,12Z)/18:2(9Z,12Z)/18:2(9Z,12Z)); TG(18:2(9Z,12Z)/18:2(9Z,12Z)/20:4(5Z,8Z,11Z,14Z)); TG(18:2(9Z,12Z)/20:4(5Z,8Z,11Z,14Z)/20:4(5Z,8Z,11Z,14Z)); TG(20:4(5Z,8Z,11Z,14Z)/20:4(5Z,8Z,11Z,14Z)/20:4(5Z,8Z,11Z,14Z)); TG(16:0/14:0/16:0); TG(16:0/14:0/16:1(9Z)); TG(16:0/14:0/18:0); TG(16:0/14:0/18:1(9Z)); TG(16:0/14:0/18:2(9Z,12Z)); TG(16:0/16:0/18:1(11Z)); TG(16:0/16:0/18:3(9Z,12Z,15Z)); TG(16:0/16:0/22:6(4Z,7Z,10Z,13Z,16Z,19Z)); TG(16:1(9Z)/14:0/16:1(9Z)); TG(16:1(9Z)/14:0/18:1(11Z)); TG(16:1(9Z)/14:0/18:1(9Z)); TG(16:1(9Z)/14:0/18:2(9Z,12Z)); TG(16:1(9Z)/16:0/18:1(11Z)); TG(16:1(9Z)/16:0/18:3(9Z,12Z,15Z)); TG(16:1(9Z)/18:0/18:1(11Z)); TG(18:0/14:0/16:1(9Z)); TG(18:0/14:0/18:0); TG(18:0/14:0/18:1(11Z)); TG(18:0/14:0/18:1(9Z)); TG(18:0/14:0/18:2(9Z,12Z)); TG(18:0/16:0/18:1(11Z)); TG(18:0/16:0/18:3(9Z,12Z,15Z)); TG(18:0/18:0/18:1(11Z)); TG(18:1(11Z)/14:0/18:1(11Z)); TG(18:1(11Z)/14:0/18:1(9Z)); TG(18:1(11Z)/14:0/18:2(9Z,12Z)); TG(18:1(11Z)/16:0/18:1(11Z)); TG(18:1(11Z)/16:0/18:1(9Z)); TG(18:1(11Z)/16:0/18:2(9Z,12Z)); TG(18:1(11Z)/16:0/18:3(9Z,12Z,15Z)); TG(18:1(11Z)/16:0/20:4(5Z,8Z,11Z,14Z)); TG(18:1(11Z)/16:1(9Z)/18:1(11Z)); TG(18:1(11Z)/16:1(9Z)/18:1(9Z)); TG(18:1(11Z)/16:1(9Z)/18:2(9Z,12Z)); TG(18:1(11Z)/18:0/18:1(11Z)); TG(18:1(11Z)/18:0/18:1(9Z)); TG(18:1(11Z)/18:0/18:2(9Z,12Z)); TG(18:1(9Z)/14:0/18:1(9Z)); TG(18:1(9Z)/14:0/18:2(9Z,12Z)); TG(18:1(9Z)/14:0/20:4(5Z,8Z,11Z,14Z)); TG(18:1(9Z)/16:0/18:3(9Z,12Z,15Z)); TG(18:1(9Z)/16:0/20:2(11Z,14Z)); TG(18:1(9Z)/16:0/20:5(5Z,8Z,11Z,14Z,17Z)); TG(18:1(9Z)/16:0/22:5(7Z,10Z,13Z,16Z,19Z)); TG(18:1(9Z)/16:0/22:6(4Z,7Z,10Z,13Z,16Z,19Z)); TG(18:1(9Z)/18:0/18:3(9Z,12Z,15Z)); TG(18:1(9Z)/18:1(11Z)/18:1(9Z)); TG(18:1(9Z)/18:1(11Z)/18:2(9Z,12Z)); TG(18:1(9Z)/18:1(9Z)/18:3(6Z,9Z,12Z)); TG(18:1(9Z)/18:1(9Z)/18:3(9Z,12Z,15Z)); TG(18:1(9Z)/18:1(9Z)/20:2(11Z,14Z)); TG(18:1(9Z)/18:1(9Z)/20:3(5Z,8Z,11Z)); TG(18:1(9Z)/18:1(9Z)/20:3(8Z,11Z,14Z)); TG(18:1(9Z)/18:1(9Z)/20:5(5Z,8Z,11Z,14Z,17Z)); TG(18:1(9Z)/18:1(9Z)/22:6(4Z,7Z,10Z,13Z,16Z,19Z)); TG(18:1(9Z)/18:1(9Z)/22:1(13Z)); TG(18:1(9Z)/18:1(9Z)/22:4(7Z,10Z,13Z,16Z)); TG(18:1(9Z)/18:1(9Z)/22:5(7Z,10Z,13Z,16Z,19Z)); TG(18:2(9Z,12Z)/16:0/22:5(7Z,10Z,13Z,16Z,19Z)); TG(18:2(9Z,12Z)/14:0/18:2(9Z,12Z)); TG(18:2(9Z,12Z)/14:0/18:3(9Z,12Z,15Z)); TG(18:2(9Z,12Z)/14:0/20:4(5Z,8Z,11Z,14Z)); TG(18:2(9Z,12Z)/16:0/18:3(9Z,12Z,15Z)); TG(18:2(9Z,12Z)/16:0/20:2(11Z,14Z)); TG(18:2(9Z,12Z)/16:0/20:5(5Z,8Z,11Z,14Z,17Z)); TG(18:2(9Z,12Z)/16:0/22:6(4Z,7Z,10Z,13Z,16Z,19Z)); TG(18:2(9Z,12Z)/18:0/18:3(9Z,12Z,15Z)); TG(18:2(9Z,12Z)/18:0/22:6(4Z,7Z,10Z,13Z,16Z,19Z)); TG(18:2(9Z,12Z)/18:1(11Z)/18:2(9Z,12Z)); TG(18:2(9Z,12Z)/18:1(11Z)/20:4(5Z,8Z,11Z,14Z)); TG(18:2(9Z,12Z)/18:1(9Z)/18:3(6Z,9Z,12Z)); TG(18:2(9Z,12Z)/18:1(9Z)/18:3(9Z,12Z,15Z)); TG(18:2(9Z,12Z)/18:1(9Z)/20:5(5Z,8Z,11Z,14Z,17Z)); TG(18:2(9Z,12Z)/18:1(9Z)/20:2(11Z,14Z)); TG(18:2(9Z,12Z)/18:1(9Z)/20:3(8Z,11Z,14Z)); TG(18:2(9Z,12Z)/18:1(9Z)/22:4(7Z,10Z,13Z,16Z)); TG(18:2(9Z,12Z)/18:1(9Z)/22:5(7Z,10Z,13Z,16Z,19Z)); TG(18:2(9Z,12Z)/18:1(9Z)/22:6(4Z,7Z,10Z,13Z,16Z,19Z)); TG(18:2(9Z,12Z)/18:2(9Z,12Z)/18:3(6Z,9Z,12Z)); TG(18:2(9Z,12Z)/18:2(9Z,12Z)/18:3(9Z,12Z,15Z)); TG(18:2(9Z,12Z)/18:2(9Z,12Z)/20:2(11Z,14Z)); TG(18:2(9Z,12Z)/18:2(9Z,12Z)/20:3(8Z,11Z,14Z)); TG(18:2(9Z,12Z)/18:2(9Z,12Z)/20:5(5Z,8Z,11Z,14Z,17Z)); TG(18:2(9Z,12Z)/18:2(9Z,12Z)/22:4(7Z,10Z,13Z,16Z)); TG(18:2(9Z,12Z)/18:2(9Z,12Z)/22:5(7Z,10Z,13Z,16Z,19Z)); TG(18:2(9Z,12Z)/18:2(9Z,12Z)/22:6(4Z,7Z,10Z,13Z,16Z,19Z)); TG(18:3(9Z,12Z,15Z)/14:0/18:3(9Z,12Z,15Z)); TG(18:3(9Z,12Z,15Z)/14:0/22:6(4Z,7Z,10Z,13Z,16Z,19Z)); TG(18:3(9Z,12Z,15Z)/16:0/18:3(9Z,12Z,15Z)); TG(18:3(9Z,12Z,15Z)/16:0/22:6(4Z,7Z,10Z,13Z,16Z,19Z)); TG(18:3(9Z,12Z,15Z)/18:0/18:3(9Z,12Z,15Z)); TG(18:3(9Z,12Z,15Z)/18:1(11Z)/18:3(9Z,12Z,15Z)); TG(18:3(9Z,12Z,15Z)/18:1(9Z)/18:3(9Z,12Z,15Z)); TG(18:3(9Z,12Z,15Z)/18:1(9Z)/20:5(5Z,8Z,11Z,14Z,17Z)); TG(18:3(9Z,12Z,15Z)/18:1(9Z)/22:5(7Z,10Z,13Z,16Z,19Z)); TG(18:3(9Z,12Z,15Z)/18:1(9Z)/22:6(4Z,7Z,10Z,13Z,16Z,19Z)); TG(18:3(9Z,12Z,15Z)/18:2(9Z,12Z)/18:3(9Z,12Z,15Z)); TG(18:3(9Z,12Z,15Z)/18:2(9Z,12Z)/20:5(5Z,8Z,11Z,14Z,17Z)); TG(18:3(9Z,12Z,15Z)/18:2(9Z,12Z)/22:5(7Z,10Z,13Z,16Z,19Z)); TG(18:3(9Z,12Z,15Z)/18:2(9Z,12Z)/22:6(4Z,7Z,10Z,13Z,16Z,19Z)); TG(18:3(9Z,12Z,15Z)/18:3(9Z,12Z,15Z)/22:5(7Z,10Z,13Z,16Z,19Z)); TG(18:3(9Z,12Z,15Z)/18:3(9Z,12Z,15Z)/22:6(4Z,7Z,10Z,13Z,16Z,19Z)); TG(18:3(9Z,12Z,15Z)/20:4(5Z,8Z,11Z,14Z)/18:3(9Z,12Z,15Z)); TG(18:3(9Z,12Z,15Z)/20:4(5Z,8Z,11Z,14Z)/20:5(5Z,8Z,11Z,14Z,17Z)); TG(18:3(9Z,12Z,15Z)/20:4(5Z,8Z,11Z,14Z)/22:5(7Z,10Z,13Z,16Z,19Z)); TG(18:3(9Z,12Z,15Z)/20:4(5Z,8Z,11Z,14Z)/22:6(4Z,7Z,10Z,13Z,16Z,19Z)); TG(20:4(5Z,8Z,11Z,14Z)/14:0/18:3(9Z,12Z,15Z)); TG(20:4(5Z,8Z,11Z,14Z)/14:0/20:4(5Z,8Z,11Z,14Z)); TG(20:4(5Z,8Z,11Z,14Z)/16:0/18:3(9Z,12Z,15Z)); TG(20:4(5Z,8Z,11Z,14Z)/16:0/22:6(4Z,7Z,10Z,13Z,16Z,19Z)); TG(20:4(5Z,8Z,11Z,14Z)/18:0/18:3(9Z,12Z,15Z)); TG(20:4(5Z,8Z,11Z,14Z)/18:1(11Z)/20:4(5Z,8Z,11Z,14Z)); TG(20:4(5Z,8Z,11Z,14Z)/18:1(9Z)/18:3(9Z,12Z,15Z)); TG(20:4(5Z,8Z,11Z,14Z)/18:1(9Z)/20:5(5Z,8Z,11Z,14Z,17Z)); TG(20:4(5Z,8Z,11Z,14Z)/18:1(9Z)/22:5(7Z,10Z,13Z,16Z,19Z)); TG(20:4(5Z,8Z,11Z,14Z)/18:1(9Z)/22:6(4Z,7Z,10Z,13Z,16Z,19Z)); TG(20:4(5Z,8Z,11Z,14Z)/18:2(9Z,12Z)/18:3(9Z,12Z,15Z)); TG(20:4(5Z,8Z,11Z,14Z)/18:2(9Z,12Z)/20:5(5Z,8Z,11Z,14Z,17Z)); TG(20:4(5Z,8Z,11Z,14Z)/18:2(9Z,12Z)/22:5(7Z,10Z,13Z,16Z,19Z)); TG(20:4(5Z,8Z,11Z,14Z)/18:2(9Z,12Z)/22:6(4Z,7Z,10Z,13Z,16Z,19Z)); TG(20:4(5Z,8Z,11Z,14Z)/20:4(5Z,8Z,11Z,14Z)/18:3(9Z,12Z,15Z)); TG(20:4(5Z,8Z,11Z,14Z)/20:4(5Z,8Z,11Z,14Z)/22:6(4Z,7Z,10Z,13Z,16Z,19Z)); TG(20:5(5Z,8Z,11Z,14Z,17Z)/18:1(9Z)/20:5(5Z,8Z,11Z,14Z,17Z)); TG(20:5(5Z,8Z,11Z,14Z,17Z)/18:1(9Z)/22:5(7Z,10Z,13Z,16Z,19Z)); TG(20:5(5Z,8Z,11Z,14Z,17Z)/18:1(9Z)/22:6(4Z,7Z,10Z,13Z,16Z,19Z)); TG(20:5(5Z,8Z,11Z,14Z,17Z)/18:2(9Z,12Z)/20:5(5Z,8Z,11Z,14Z,17Z)); TG(20:5(5Z,8Z,11Z,14Z,17Z)/18:2(9Z,12Z)/22:5(7Z,10Z,13Z,16Z,19Z)); TG(20:5(5Z,8Z,11Z,14Z,17Z)/18:2(9Z,12Z)/22:6(4Z,7Z,10Z,13Z,16Z,19Z)); TG(20:5(5Z,8Z,11Z,14Z,17Z)/18:3(9Z,12Z,15Z)/20:5(5Z,8Z,11Z,14Z,17Z)); TG(20:5(5Z,8Z,11Z,14Z,17Z)/18:3(9Z,12Z,15Z)/22:5(7Z,10Z,13Z,16Z,19Z)); TG(20:5(5Z,8Z,11Z,14Z,17Z)/18:3(9Z,12Z,15Z)/22:6(4Z,7Z,10Z,13Z,16Z,19Z)); TG(22:5(7Z,10Z,13Z,16Z,19Z)/16:0/22:5(7Z,10Z,13Z,16Z,19Z)); TG(22:5(7Z,10Z,13Z,16Z,19Z)/16:0/22:6(4Z,7Z,10Z,13Z,16Z,19Z)); TG(22:5(7Z,10Z,13Z,16Z,19Z)/18:1(9Z)/22:5(7Z,10Z,13Z,16Z,19Z)); TG(22:5(7Z,10Z,13Z,16Z,19Z)/18:1(9Z)/22:6(4Z,7Z,10Z,13Z,16Z,19Z)); TG(22:5(7Z,10Z,13Z,16Z,19Z)/18:2(9Z,12Z)/22:5(7Z,10Z,13Z,16Z,19Z)); TG(22:5(7Z,10Z,13Z,16Z,19Z)/18:2(9Z,12Z)/22:6(4Z,7Z,10Z,13Z,16Z,19Z)); TG(22:5(7Z,10Z,13Z,16Z,19Z)/18:3(9Z,12Z,15Z)/22:5(7Z,10Z,13Z,16Z,19Z)); TG(22:5(7Z,10Z,13Z,16Z,19Z)/18:3(9Z,12Z,15Z)/22:6(4Z,7Z,10Z,13Z,16Z,19Z)); TG(22:5(7Z,10Z,13Z,16Z,19Z)/20:4(5Z,8Z,11Z,14Z)/22:5(7Z,10Z,13Z,16Z,19Z)); TG(22:5(7Z,10Z,13Z,16Z,19Z)/20:4(5Z,8Z,11Z,14Z)/22:6(4Z,7Z,10Z,13Z,16Z,19Z)); TG(22:5(7Z,10Z,13Z,16Z,19Z)/20:5(5Z,8Z,11Z,14Z,17Z)/22:5(7Z,10Z,13Z,16Z,19Z)); TG(22:5(7Z,10Z,13Z,16Z,19Z)/20:5(5Z,8Z,11Z,14Z,17Z)/22:6(4Z,7Z,10Z,13Z,16Z,19Z)); TG(22:5(7Z,10Z,13Z,16Z,19Z)/22:5(7Z,10Z,13Z,16Z,19Z)/22:6(4Z,7Z,10Z,13Z,16Z,19Z)); TG(22:6(4Z,7Z,10Z,13Z,16Z,19Z)/16:1(9Z)/22:6(4Z,7Z,10Z,13Z,16Z,19Z)); TG(22:6(4Z,7Z,10Z,13Z,16Z,19Z)/18:0/22:6(4Z,7Z,10Z,13Z,16Z,19Z)); TG(22:6(4Z,7Z,10Z,13Z,16Z,19Z)/18:2(9Z,12Z)/22:6(4Z,7Z,10Z,13Z,16Z,19Z)); TG(22:6(4Z,7Z,10Z,13Z,16Z,19Z)/18:3(9Z,12Z,15Z)/22:6(4Z,7Z,10Z,13Z,16Z,19Z)); TG(22:6(4Z,7Z,10Z,13Z,16Z,19Z)/20:4(5Z,8Z,11Z,14Z)/22:6(4Z,7Z,10Z,13Z,16Z,19Z)); TG(22:6(4Z,7Z,10Z,13Z,16Z,19Z)/20:5(5Z,8Z,11Z,14Z,17Z)/22:6(4Z,7Z,10Z,13Z,16Z,19Z)); TG(22:6(4Z,7Z,10Z,13Z,16Z,19Z)/22:5(7Z,10Z,13Z,16Z,19Z)/22:6(4Z,7Z,10Z,13Z,16Z,19Z)); TG(22:6(4Z,7Z,10Z,13Z,16Z,19Z)/22:6(4Z,7Z,10Z,13Z,16Z,19Z)/22:6(4Z,7Z,10Z,13Z,16Z,19Z)); TG(8:0/8:0/8:0); TG(12:0/12:0/12:0); Water; DG(16:0/16:0/0:0); DG(16:0/16:1(9Z)/0:0); DG(16:0/18:0/0:0); DG(16:0/18:1(11Z)/0:0); DG(16:0/18:1(9Z)/0:0); DG(16:0/18:2(9Z,12Z)/0:0); DG(16:0/20:0/0:0); DG(16:0/20:1(11Z)/0:0); DG(16:0/20:4(5Z,8Z,11Z,14Z)/0:0); DG(16:1(9Z)/16:1(9Z)/0:0); DG(16:1(9Z)/18:0/0:0); DG(16:1(9Z)/18:1(9Z)/0:0); DG(16:1(9Z)/18:2(9Z,12Z)/0:0); DG(16:1(9Z)/20:0/0:0); DG(16:1(9Z)/20:1(11Z)/0:0); DG(16:1(9Z)/20:4(5Z,8Z,11Z,14Z)/0:0); DG(18:0/16:0/0:0); DG(18:0/18:0/0:0); DG(18:0/18:1(9Z)/0:0); DG(18:0/18:2(9Z,12Z)/0:0); DG(18:0/20:0/0:0); DG(18:0/20:1(11Z)/0:0); DG(18:0/20:4(5Z,8Z,11Z,14Z)/0:0); DG(18:1(9Z)/16:0/0:0); DG(18:1(9Z)/18:1(9Z)/0:0); DG(18:1(9Z)/18:2(9Z,12Z)/0:0); DG(18:1(9Z)/20:0/0:0); DG(18:1(9Z)/20:1(11Z)/0:0); DG(18:1(9Z)/20:4(5Z,8Z,11Z,14Z)/0:0); DG(18:2(9Z,12Z)/18:2(9Z,12Z)/0:0); DG(18:2(9Z,12Z)/20:0/0:0); DG(18:2(9Z,12Z)/20:1(11Z)/0:0); DG(18:2(9Z,12Z)/20:4(5Z,8Z,11Z,14Z)/0:0); DG(20:0/20:0/0:0); DG(20:0/20:1(11Z)/0:0); DG(20:0/20:4(5Z,8Z,11Z,14Z)/0:0); DG(20:1(11Z)/20:1(11Z)/0:0); DG(20:1(11Z)/20:4(5Z,8Z,11Z,14Z)/0:0); DG(20:4(5Z,8Z,11Z,14Z)/20:4(5Z,8Z,11Z,14Z)/0:0); TG(15:0/16:0/20:2(11Z,14Z)) (PMID 12486725); TG(15:0/16:0/20:3(8Z,11Z,14Z)) (PMID 12486725); TG(15:0/16:0/20:4(5Z,8Z,11Z,14Z)) (PMID 12486725); TG(15:0/18:0/18:2(9Z,12Z)) (PMID 12486725); TG(15:0/18:0/18:3(9Z,12Z,15Z)) (PMID 12486725); TG(15:0/18:1(9Z)/16:0) (PMID 12486725); TG(15:0/18:1(9Z)/16:1(9Z)) (PMID 12486725); TG(15:0/18:1(9Z)/18:1(9Z)) (PMID 12486725); TG(15:0/18:1(9Z)/18:2(9Z,12Z)) (PMID 12486725); TG(15:0/18:1(9Z)/18:3(9Z,12Z,15Z)) (PMID 12486725); TG(15:0/18:2(9Z,12Z)/16:0) (PMID 12486725); TG(15:0/18:2(9Z,12Z)/18:2(9Z,12Z)) (PMID 12486725); TG(15:0/20:0/14:1(9Z)) (PMID 12486725); TG(15:0/20:1(11Z)/14:0) (PMID 12486725); DG(14:0/14:0/0:0); DG(14:0/14:1(9Z)/0:0); DG(14:0/15:0/0:0); DG(14:0/16:0/0:0); DG(14:0/16:1(9Z)/0:0); DG(14:0/18:0/0:0); DG(14:0/18:1(11Z)/0:0); DG(14:0/18:1(9Z)/0:0); DG(14:0/18:2(9Z,12Z)/0:0); DG(14:0/18:3(6Z,9Z,12Z)/0:0); DG(14:0/18:3(9Z,12Z,15Z)/0:0); DG(14:0/18:4(6Z,9Z,12Z,15Z)/0:0); DG(14:0/20:0/0:0); DG(14:0/20:1(11Z)/0:0); DG(14:0/20:2(11Z,14Z)/0:0); DG(14:0/20:3(5Z,8Z,11Z)/0:0); DG(14:0/20:3(8Z,11Z,14Z)/0:0); DG(14:0/20:4(5Z,8Z,11Z,14Z)/0:0); DG(14:0/20:4(8Z,11Z,14Z,17Z)/0:0); DG(14:0/20:5(5Z,8Z,11Z,14Z,17Z)/0:0); DG(14:0/22:0/0:0); DG(14:0/22:1(13Z)/0:0); DG(14:0/22:2(13Z,16Z)/0:0); DG(14:0/22:4(7Z,10Z,13Z,16Z)/0:0); DG(14:0/22:5(4Z,7Z,10Z,13Z,16Z)/0:0); DG(14:0/22:5(7Z,10Z,13Z,16Z,19Z)/0:0); DG(14:0/22:6(4Z,7Z,10Z,13Z,16Z,19Z)/0:0); DG(14:0/24:0/0:0); DG(14:0/24:1(15Z)/0:0); DG(14:1(9Z)/14:0/0:0); DG(14:1(9Z)/14:1(9Z)/0:0); DG(14:1(9Z)/15:0/0:0); DG(14:1(9Z)/16:0/0:0); DG(14:1(9Z)/16:1(9Z)/0:0); DG(14:1(9Z)/18:0/0:0); DG(14:1(9Z)/18:1(11Z)/0:0); DG(14:1(9Z)/18:1(9Z)/0:0); DG(14:1(9Z)/18:2(9Z,12Z)/0:0); DG(14:1(9Z)/18:3(6Z,9Z,12Z)/0:0); DG(14:1(9Z)/18:3(9Z,12Z,15Z)/0:0); DG(14:1(9Z)/18:4(6Z,9Z,12Z,15Z)/0:0); DG(14:1(9Z)/20:0/0:0); DG(14:1(9Z)/20:1(11Z)/0:0); DG(14:1(9Z)/20:2(11Z,14Z)/0:0); DG(14:1(9Z)/20:3(5Z,8Z,11Z)/0:0); DG(14:1(9Z)/20:3(8Z,11Z,14Z)/0:0); DG(14:1(9Z)/20:4(5Z,8Z,11Z,14Z)/0:0); DG(14:1(9Z)/20:4(8Z,11Z,14Z,17Z)/0:0); DG(14:1(9Z)/20:5(5Z,8Z,11Z,14Z,17Z)/0:0); DG(14:1(9Z)/22:0/0:0); DG(14:1(9Z)/22:1(13Z)/0:0); DG(14:1(9Z)/22:2(13Z,16Z)/0:0); DG(14:1(9Z)/22:4(7Z,10Z,13Z,16Z)/0:0); DG(14:1(9Z)/22:5(4Z,7Z,10Z,13Z,16Z)/0:0); DG(14:1(9Z)/22:5(7Z,10Z,13Z,16Z,19Z)/0:0); DG(14:1(9Z)/22:6(4Z,7Z,10Z,13Z,16Z,19Z)/0:0); DG(14:1(9Z)/24:0/0:0); DG(14:1(9Z)/24:1(15Z)/0:0); DG(15:0/14:0/0:0); DG(15:0/14:1(9Z)/0:0); DG(15:0/15:0/0:0); DG(15:0/16:0/0:0); DG(15:0/16:1(9Z)/0:0); DG(15:0/18:0/0:0); DG(15:0/18:1(11Z)/0:0); DG(15:0/18:1(9Z)/0:0); DG(15:0/18:2(9Z,12Z)/0:0); DG(15:0/18:3(6Z,9Z,12Z)/0:0); DG(15:0/18:3(9Z,12Z,15Z)/0:0); DG(15:0/18:4(6Z,9Z,12Z,15Z)/0:0); DG(15:0/20:0/0:0); DG(15:0/20:1(11Z)/0:0); DG(15:0/20:2(11Z,14Z)/0:0); DG(15:0/20:3(5Z,8Z,11Z)/0:0); DG(15:0/20:3(8Z,11Z,14Z)/0:0); DG(15:0/20:4(5Z,8Z,11Z,14Z)/0:0); DG(15:0/20:4(8Z,11Z,14Z,17Z)/0:0); DG(15:0/20:5(5Z,8Z,11Z,14Z,17Z)/0:0); DG(15:0/22:0/0:0); DG(15:0/22:1(13Z)/0:0); DG(15:0/22:2(13Z,16Z)/0:0); DG(15:0/22:4(7Z,10Z,13Z,16Z)/0:0); DG(15:0/22:5(4Z,7Z,10Z,13Z,16Z)/0:0); DG(15:0/22:5(7Z,10Z,13Z,16Z,19Z)/0:0); DG(15:0/22:6(4Z,7Z,10Z,13Z,16Z,19Z)/0:0); DG(15:0/24:0/0:0); DG(15:0/24:1(15Z)/0:0); DG(16:0/14:0/0:0); DG(16:0/14:1(9Z)/0:0); DG(16:0/15:0/0:0); DG(16:0/18:3(6Z,9Z,12Z)/0:0); DG(16:0/18:3(9Z,12Z,15Z)/0:0); DG(16:0/18:4(6Z,9Z,12Z,15Z)/0:0); DG(16:0/20:2(11Z,14Z)/0:0); DG(16:0/20:3(5Z,8Z,11Z)/0:0); DG(16:0/20:3(8Z,11Z,14Z)/0:0); DG(16:0/20:4(8Z,11Z,14Z,17Z)/0:0); DG(16:0/20:5(5Z,8Z,11Z,14Z,17Z)/0:0); DG(16:0/22:0/0:0); DG(16:0/22:1(13Z)/0:0); DG(16:0/22:2(13Z,16Z)/0:0); DG(16:0/22:4(7Z,10Z,13Z,16Z)/0:0); DG(16:0/22:5(4Z,7Z,10Z,13Z,16Z)/0:0); DG(16:0/22:5(7Z,10Z,13Z,16Z,19Z)/0:0); DG(16:0/22:6(4Z,7Z,10Z,13Z,16Z,19Z)/0:0); DG(16:0/24:0/0:0); DG(16:0/24:1(15Z)/0:0); DG(16:1(9Z)/14:0/0:0); DG(16:1(9Z)/14:1(9Z)/0:0); DG(16:1(9Z)/15:0/0:0); DG(16:1(9Z)/16:0/0:0); DG(16:1(9Z)/18:1(11Z)/0:0); DG(16:1(9Z)/18:3(6Z,9Z,12Z)/0:0); DG(16:1(9Z)/18:3(9Z,12Z,15Z)/0:0); DG(16:1(9Z)/18:4(6Z,9Z,12Z,15Z)/0:0); DG(16:1(9Z)/20:2(11Z,14Z)/0:0); DG(16:1(9Z)/20:3(5Z,8Z,11Z)/0:0); DG(16:1(9Z)/20:3(8Z,11Z,14Z)/0:0); DG(16:1(9Z)/20:4(8Z,11Z,14Z,17Z)/0:0); DG(16:1(9Z)/20:5(5Z,8Z,11Z,14Z,17Z)/0:0); DG(16:1(9Z)/22:0/0:0); DG(16:1(9Z)/22:1(13Z)/0:0); DG(16:1(9Z)/22:2(13Z,16Z)/0:0); DG(16:1(9Z)/22:4(7Z,10Z,13Z,16Z)/0:0); DG(16:1(9Z)/22:5(4Z,7Z,10Z,13Z,16Z)/0:0); DG(16:1(9Z)/22:5(7Z,10Z,13Z,16Z,19Z)/0:0); DG(16:1(9Z)/22:6(4Z,7Z,10Z,13Z,16Z,19Z)/0:0); DG(16:1(9Z)/24:0/0:0); DG(16:1(9Z)/24:1(15Z)/0:0); DG(18:0/14:0/0:0); DG(18:0/14:1(9Z)/0:0); DG(18:0/15:0/0:0); DG(18:0/16:1(9Z)/0:0); DG(18:0/18:1(11Z)/0:0); DG(18:0/18:3(6Z,9Z,12Z)/0:0); DG(18:0/18:3(9Z,12Z,15Z)/0:0); DG(18:0/18:4(6Z,9Z,12Z,15Z)/0:0); DG(18:0/20:2(11Z,14Z)/0:0); DG(18:0/20:3(5Z,8Z,11Z)/0:0); DG(18:0/20:3(8Z,11Z,14Z)/0:0); DG(18:0/20:4(8Z,11Z,14Z,17Z)/0:0); DG(18:0/20:5(5Z,8Z,11Z,14Z,17Z)/0:0); DG(18:0/22:0/0:0); DG(18:0/22:1(13Z)/0:0); DG(18:0/22:2(13Z,16Z)/0:0); DG(18:0/22:4(7Z,10Z,13Z,16Z)/0:0); DG(18:0/22:5(4Z,7Z,10Z,13Z,16Z)/0:0); DG(18:0/22:5(7Z,10Z,13Z,16Z,19Z)/0:0); DG(18:0/22:6(4Z,7Z,10Z,13Z,16Z,19Z)/0:0); DG(18:0/24:0/0:0); DG(18:0/24:1(15Z)/0:0); DG(18:1(11Z)/14:0/0:0); DG(18:1(11Z)/14:1(9Z)/0:0); DG(18:1(11Z)/15:0/0:0); DG(18:1(11Z)/16:0/0:0); DG(18:1(11Z)/16:1(9Z)/0:0); DG(18:1(11Z)/18:0/0:0); DG(18:1(11Z)/18:1(11Z)/0:0); DG(18:1(11Z)/18:1(9Z)/0:0); DG(18:1(11Z)/18:2(9Z,12Z)/0:0); DG(18:1(11Z)/18:3(6Z,9Z,12Z)/0:0); DG(18:1(11Z)/18:3(9Z,12Z,15Z)/0:0); DG(18:1(11Z)/18:4(6Z,9Z,12Z,15Z)/0:0); DG(18:1(11Z)/20:0/0:0); DG(18:1(11Z)/20:1(11Z)/0:0); DG(18:1(11Z)/20:2(11Z,14Z)/0:0); DG(18:1(11Z)/20:3(5Z,8Z,11Z)/0:0); DG(18:1(11Z)/20:3(8Z,11Z,14Z)/0:0); DG(18:1(11Z)/20:4(5Z,8Z,11Z,14Z)/0:0); DG(18:1(11Z)/20:4(8Z,11Z,14Z,17Z)/0:0); DG(18:1(11Z)/20:5(5Z,8Z,11Z,14Z,17Z)/0:0); DG(18:1(11Z)/22:0/0:0); DG(18:1(11Z)/22:1(13Z)/0:0); DG(18:1(11Z)/22:2(13Z,16Z)/0:0); DG(18:1(11Z)/22:4(7Z,10Z,13Z,16Z)/0:0); DG(18:1(11Z)/22:5(4Z,7Z,10Z,13Z,16Z)/0:0); DG(18:1(11Z)/22:5(7Z,10Z,13Z,16Z,19Z)/0:0); DG(18:1(11Z)/22:6(4Z,7Z,10Z,13Z,16Z,19Z)/0:0); DG(18:1(11Z)/24:0/0:0); DG(18:1(11Z)/24:1(15Z)/0:0); DG(18:1(9Z)/14:0/0:0); DG(18:1(9Z)/14:1(9Z)/0:0); DG(18:1(9Z)/15:0/0:0); DG(18:1(9Z)/16:1(9Z)/0:0); DG(18:1(9Z)/18:0/0:0); DG(18:1(9Z)/18:1(11Z)/0:0); DG(18:1(9Z)/18:3(6Z,9Z,12Z)/0:0); DG(18:1(9Z)/18:3(9Z,12Z,15Z)/0:0); DG(18:1(9Z)/18:4(6Z,9Z,12Z,15Z)/0:0); DG(18:1(9Z)/20:2(11Z,14Z)/0:0); DG(18:1(9Z)/20:3(5Z,8Z,11Z)/0:0); DG(18:1(9Z)/20:3(8Z,11Z,14Z)/0:0); DG(18:1(9Z)/20:4(8Z,11Z,14Z,17Z)/0:0); DG(18:1(9Z)/20:5(5Z,8Z,11Z,14Z,17Z)/0:0); DG(18:1(9Z)/22:0/0:0); DG(18:1(9Z)/22:1(13Z)/0:0); DG(18:1(9Z)/22:2(13Z,16Z)/0:0); DG(18:1(9Z)/22:4(7Z,10Z,13Z,16Z)/0:0); DG(18:1(9Z)/22:5(4Z,7Z,10Z,13Z,16Z)/0:0); DG(18:1(9Z)/22:5(7Z,10Z,13Z,16Z,19Z)/0:0); DG(18:1(9Z)/22:6(4Z,7Z,10Z,13Z,16Z,19Z)/0:0); DG(18:1(9Z)/24:0/0:0); DG(18:1(9Z)/24:1(15Z)/0:0); DG(18:2(9Z,12Z)/14:0/0:0); DG(18:2(9Z,12Z)/14:1(9Z)/0:0); DG(18:2(9Z,12Z)/15:0/0:0); DG(18:2(9Z,12Z)/16:0/0:0); DG(18:2(9Z,12Z)/16:1(9Z)/0:0); DG(18:2(9Z,12Z)/18:0/0:0); DG(18:2(9Z,12Z)/18:1(11Z)/0:0); DG(18:2(9Z,12Z)/18:1(9Z)/0:0); DG(18:2(9Z,12Z)/18:3(6Z,9Z,12Z)/0:0); DG(18:2(9Z,12Z)/18:3(9Z,12Z,15Z)/0:0); DG(18:2(9Z,12Z)/18:4(6Z,9Z,12Z,15Z)/0:0); DG(18:2(9Z,12Z)/20:2(11Z,14Z)/0:0); DG(18:2(9Z,12Z)/20:3(5Z,8Z,11Z)/0:0); DG(18:2(9Z,12Z)/20:3(8Z,11Z,14Z)/0:0); DG(18:2(9Z,12Z)/20:4(8Z,11Z,14Z,17Z)/0:0); DG(18:2(9Z,12Z)/20:5(5Z,8Z,11Z,14Z,17Z)/0:0); DG(18:2(9Z,12Z)/22:0/0:0); DG(18:2(9Z,12Z)/22:1(13Z)/0:0); DG(18:2(9Z,12Z)/22:2(13Z,16Z)/0:0); DG(18:2(9Z,12Z)/22:4(7Z,10Z,13Z,16Z)/0:0); DG(18:2(9Z,12Z)/22:5(4Z,7Z,10Z,13Z,16Z)/0:0); DG(18:2(9Z,12Z)/22:5(7Z,10Z,13Z,16Z,19Z)/0:0); DG(18:2(9Z,12Z)/22:6(4Z,7Z,10Z,13Z,16Z,19Z)/0:0); DG(18:2(9Z,12Z)/24:0/0:0); DG(18:2(9Z,12Z)/24:1(15Z)/0:0); DG(18:3(6Z,9Z,12Z)/14:0/0:0); DG(18:3(6Z,9Z,12Z)/14:1(9Z)/0:0); DG(18:3(6Z,9Z,12Z)/15:0/0:0); DG(18:3(6Z,9Z,12Z)/16:0/0:0); DG(18:3(6Z,9Z,12Z)/16:1(9Z)/0:0); DG(18:3(6Z,9Z,12Z)/18:0/0:0); DG(18:3(6Z,9Z,12Z)/18:1(11Z)/0:0); DG(18:3(6Z,9Z,12Z)/18:1(9Z)/0:0); DG(18:3(6Z,9Z,12Z)/18:2(9Z,12Z)/0:0); DG(18:3(6Z,9Z,12Z)/18:3(6Z,9Z,12Z)/0:0); DG(18:3(6Z,9Z,12Z)/18:3(9Z,12Z,15Z)/0:0); DG(18:3(6Z,9Z,12Z)/18:4(6Z,9Z,12Z,15Z)/0:0); DG(18:3(6Z,9Z,12Z)/20:0/0:0); DG(18:3(6Z,9Z,12Z)/20:1(11Z)/0:0); DG(18:3(6Z,9Z,12Z)/20:2(11Z,14Z)/0:0); DG(18:3(6Z,9Z,12Z)/20:3(5Z,8Z,11Z)/0:0); DG(18:3(6Z,9Z,12Z)/20:3(8Z,11Z,14Z)/0:0); DG(18:3(6Z,9Z,12Z)/20:4(5Z,8Z,11Z,14Z)/0:0); DG(18:3(6Z,9Z,12Z)/20:4(8Z,11Z,14Z,17Z)/0:0); DG(18:3(6Z,9Z,12Z)/20:5(5Z,8Z,11Z,14Z,17Z)/0:0); DG(18:3(6Z,9Z,12Z)/22:0/0:0); DG(18:3(6Z,9Z,12Z)/22:1(13Z)/0:0); DG(18:3(6Z,9Z,12Z)/22:2(13Z,16Z)/0:0); DG(18:3(6Z,9Z,12Z)/22:4(7Z,10Z,13Z,16Z)/0:0); DG(18:3(6Z,9Z,12Z)/22:5(4Z,7Z,10Z,13Z,16Z)/0:0); DG(18:3(6Z,9Z,12Z)/22:5(7Z,10Z,13Z,16Z,19Z)/0:0); DG(18:3(6Z,9Z,12Z)/22:6(4Z,7Z,10Z,13Z,16Z,19Z)/0:0); DG(18:3(6Z,9Z,12Z)/24:0/0:0); DG(18:3(6Z,9Z,12Z)/24:1(15Z)/0:0); DG(18:3(9Z,12Z,15Z)/14:0/0:0); DG(18:3(9Z,12Z,15Z)/14:1(9Z)/0:0); DG(18:3(9Z,12Z,15Z)/15:0/0:0); DG(18:3(9Z,12Z,15Z)/16:0/0:0); DG(18:3(9Z,12Z,15Z)/16:1(9Z)/0:0); DG(18:3(9Z,12Z,15Z)/18:0/0:0); DG(18:3(9Z,12Z,15Z)/18:1(11Z)/0:0); DG(18:3(9Z,12Z,15Z)/18:1(9Z)/0:0); DG(18:3(9Z,12Z,15Z)/18:2(9Z,12Z)/0:0); DG(18:3(9Z,12Z,15Z)/18:3(6Z,9Z,12Z)/0:0); DG(18:3(9Z,12Z,15Z)/18:3(9Z,12Z,15Z)/0:0); DG(18:3(9Z,12Z,15Z)/18:4(6Z,9Z,12Z,15Z)/0:0); DG(18:3(9Z,12Z,15Z)/20:0/0:0); DG(18:3(9Z,12Z,15Z)/20:1(11Z)/0:0); DG(18:3(9Z,12Z,15Z)/20:2(11Z,14Z)/0:0); DG(18:3(9Z,12Z,15Z)/20:3(5Z,8Z,11Z)/0:0); DG(18:3(9Z,12Z,15Z)/20:3(8Z,11Z,14Z)/0:0); DG(18:3(9Z,12Z,15Z)/20:4(5Z,8Z,11Z,14Z)/0:0); DG(18:3(9Z,12Z,15Z)/20:4(8Z,11Z,14Z,17Z)/0:0); DG(18:3(9Z,12Z,15Z)/20:5(5Z,8Z,11Z,14Z,17Z)/0:0); DG(18:3(9Z,12Z,15Z)/22:0/0:0); DG(18:3(9Z,12Z,15Z)/22:1(13Z)/0:0); DG(18:3(9Z,12Z,15Z)/22:2(13Z,16Z)/0:0); DG(18:3(9Z,12Z,15Z)/22:4(7Z,10Z,13Z,16Z)/0:0); DG(18:3(9Z,12Z,15Z)/22:5(4Z,7Z,10Z,13Z,16Z)/0:0); DG(18:3(9Z,12Z,15Z)/22:5(7Z,10Z,13Z,16Z,19Z)/0:0); DG(18:3(9Z,12Z,15Z)/22:6(4Z,7Z,10Z,13Z,16Z,19Z)/0:0); DG(18:3(9Z,12Z,15Z)/24:0/0:0); DG(18:3(9Z,12Z,15Z)/24:1(15Z)/0:0); DG(18:4(6Z,9Z,12Z,15Z)/14:0/0:0); DG(18:4(6Z,9Z,12Z,15Z)/14:1(9Z)/0:0); DG(18:4(6Z,9Z,12Z,15Z)/15:0/0:0); DG(18:4(6Z,9Z,12Z,15Z)/16:0/0:0); DG(18:4(6Z,9Z,12Z,15Z)/16:1(9Z)/0:0); DG(18:4(6Z,9Z,12Z,15Z)/18:0/0:0); DG(18:4(6Z,9Z,12Z,15Z)/18:1(11Z)/0:0); DG(18:4(6Z,9Z,12Z,15Z)/18:1(9Z)/0:0); DG(18:4(6Z,9Z,12Z,15Z)/18:2(9Z,12Z)/0:0); DG(18:4(6Z,9Z,12Z,15Z)/18:3(6Z,9Z,12Z)/0:0); DG(18:4(6Z,9Z,12Z,15Z)/18:3(9Z,12Z,15Z)/0:0); DG(18:4(6Z,9Z,12Z,15Z)/18:4(6Z,9Z,12Z,15Z)/0:0); DG(18:4(6Z,9Z,12Z,15Z)/20:0/0:0); DG(18:4(6Z,9Z,12Z,15Z)/20:1(11Z)/0:0); DG(18:4(6Z,9Z,12Z,15Z)/20:2(11Z,14Z)/0:0); DG(18:4(6Z,9Z,12Z,15Z)/20:3(5Z,8Z,11Z)/0:0); DG(18:4(6Z,9Z,12Z,15Z)/20:3(8Z,11Z,14Z)/0:0); DG(18:4(6Z,9Z,12Z,15Z)/20:4(5Z,8Z,11Z,14Z)/0:0); DG(18:4(6Z,9Z,12Z,15Z)/20:4(8Z,11Z,14Z,17Z)/0:0); DG(18:4(6Z,9Z,12Z,15Z)/20:5(5Z,8Z,11Z,14Z,17Z)/0:0); DG(18:4(6Z,9Z,12Z,15Z)/22:0/0:0); DG(18:4(6Z,9Z,12Z,15Z)/22:1(13Z)/0:0); DG(18:4(6Z,9Z,12Z,15Z)/22:2(13Z,16Z)/0:0); DG(18:4(6Z,9Z,12Z,15Z)/22:4(7Z,10Z,13Z,16Z)/0:0); DG(18:4(6Z,9Z,12Z,15Z)/22:5(4Z,7Z,10Z,13Z,16Z)/0:0)